AGORA2 Streptococcus agalactiae GB00115: Terpenoid backbone biosynthesis
Organism: Streptococcus agalactiae GB00115
7 reactions and 5 genes.

reaction | equation | compartment | EC | gene rule | PMID
GGTT: geranylgeranyltranstransferase | 2-trans,6-trans,10-trans-geranylgeranyl diphosphate(3-) + Isopentenyl diphosphate → all-trans-Pentaprenyl diphosphate + Diphosphate | cytosol | 2.5.1.81 | SAG0312_RS114920 | -
PPTT: trans-pentaprenyltranstransferase | Isopentenyl diphosphate + all-trans-Pentaprenyl diphosphate → all-trans-Hexaprenyl diphosphate + Diphosphate | cytosol | 2.5.1.90 | SAG0312_RS114920 | -
HEXTT: trans-hexaprenyltranstransferase | all-trans-Hexaprenyl diphosphate + Isopentenyl diphosphate → all-trans-Heptaprenyl diphosphate + Diphosphate | cytosol | 2.5.1.30 | unknown gene and SAG0312_RS114920 | -
HETT: all-trans-Heptaprenyltransferase | all-trans-Heptaprenyl diphosphate + Isopentenyl diphosphate → all-trans-Octaprenyl diphosphate + Diphosphate | cytosol | 2.5.1.90 | - | -
LCNGDMAT: dimethylallyl-diphosphate:leachianone-G 2-dimethylallyltransferase | Dimethylallyl diphosphate + Leachianone G ⇌ Diphosphate + Sophoraflavanone G | cytosol | - | SAG0312_RS112855 | -
MEPCT: 2-C-methyl-D-erythritol 4-phosphate cytidylyltransferase | 2-C-methyl-D-erythritol 4-phosphate + CTP + H+ → 4-(cytidine 5-diphospho)-2-C-methyl-D-erythritol + Diphosphate | cytosol | 2.7.7.60 | SAG0312_RS110595 or WP_032459520.1 | -
PCYSOR: S-prenyl-L-cysteine:oxygen oxidoreductase | H2O + O2 + Prenyl-L-cysteine → L-cysteine + Hydrogen peroxide + Prenal | cytosol | - | WP_000438899.1 | -

Genes: SAG0312_RS114920, SAG0312_RS112855, SAG0312_RS110595, WP_032459520.1, WP_000438899.1